Cardiolipin Biosynthesis CL(18:2(9Z,12Z)/18:2(9Z,12Z)/20:3(5Z,8Z,11Z)/20:3(8Z,11Z,14Z)) (SMP0085283, PW086301)

Organism: Caenorhabditis elegans
Category: Metabolite Pathway / Metabolic

Summary
Cardiolipin (CL) is an important component of the inner mitochondrial membrane where it constitutes about 20% of the total lipid composition. It is essential for the optimal function of numerous enzymes that are involved in mitochondrial energy metabolism (Wikipedia). Cardiolipin biosynthesis occurs mainly in the mitochondria, but there also exists an alternative synthesis route for CDP-diacylglycerol that takes place in the endoplasmic reticulum. This second route may supplement this pathway. All membrane-localized enzymes are coloured dark green in the image. First, dihydroxyacetone phosphate (or glycerone phosphate) from glycolysis is used by the cytosolic enzyme glycerol-3-phosphate dehydrogenase [NAD(+)] to synthesize sn-glycerol 3-phosphate. Second, the mitochondrial outer membrane enzyme glycerol-3-phosphate acyltransferase esterifies an acyl-group to the sn-1 position of sn-glycerol 3-phosphate to form 1-acyl-sn-glycerol 3-phosphate (lysophosphatidic acid or LPA). Third, the enzyme 1-acyl-sn-glycerol-3-phosphate acyltransferase converts LPA into phosphatidic acid (PA or 1,2-diacyl-sn-glycerol 3-phosphate) by esterifying an acyl-group to the sn-2 position of the glycerol backbone. PA is then transferred to the inner mitochondrial membrane to continue cardiolipin synthesis. Fourth, magnesium-dependent phosphatidate cytidylyltransferase catalyzes the conversion of PA into CDP-diacylglycerol. Fifth, CDP-diacylglycerol--glycerol-3-phosphate 3-phosphatidyltransferase synthesizes phosphatidylglycerophosphate (PGP). Sixth, phosphatidylglycerophosphatase and protein-tyrosine phosphatase dephosphorylates PGP to form phosphatidylglycerol (PG). Last, cardiolipin synthase catalyzes the synthesis of cardiolipin by transferring a phosphatidyl group from a second CDP-diacylglycerol to PG.

Proteins
Probable glycerol-3-phosphate dehydrogenase 2 (gpdh-2, P34517); Probable cardiolipin synthase (CMP-forming) (crls-1, O01916); Uncharacterized protein (F13D11.3, Q19388); CDP-diacylglycerol--glycerol-3-phosphate 3-phosphatidyltransferase (pgs-1, Q9BL79); Phosphatidate cytidylyltransferase (cdgs-1, P53439); Putative 1-acyl-sn-glycerol-3-phosphate acyltransferase acl-1 (acl-1, Q93841); Probable glycerol-3-phosphate acyltransferase, mitochondrial (acl-6, Q22949)

Metabolites
CDP-DG(18:2(9Z,12Z)/18:2(9Z,12Z)); CDP-DG(20:3(5Z,8Z,11Z)/20:3(8Z,11Z,14Z)); CL(18:2(9Z,12Z)/18:2(9Z,12Z)/20:3(5Z,8Z,11Z)/20:3(8Z,11Z,14Z)); Coenzyme A; Cytidine monophosphate; Cytidine triphosphate; Dihydroxyacetone phosphate; Glycerol 3-phosphate; Hydrogen Ion; LPA(18:2(9Z,12Z)/0:0); Linoleoyl-CoA; NAD; NADH; PA(18:2(9Z,12Z)/18:2(9Z,12Z)); PG(18:2(9Z,12Z)/18:2(9Z,12Z)); PGP(18:2(9Z,12Z)/18:2(9Z,12Z)); Phosphate; Pyrophosphate; Water

Reactions and transport
1. NADH + Dihydroxyacetone phosphate + Hydrogen Ion => NAD + Glycerol 3-phosphate; catalyst: Glycerol-3-phosphate dehydrogenase [NAD(+)], cytoplasmic (gpdh-2)
2. Linoleoyl-CoA + Glycerol 3-phosphate => Coenzyme A + LPA(18:2(9Z,12Z)/0:0); catalyst: Probable glycerol-3-phosphate acyltransferase, mitochondrial (acl-6)
3. Linoleoyl-CoA + LPA(18:2(9Z,12Z)/0:0) => Coenzyme A + PA(18:2(9Z,12Z)/18:2(9Z,12Z)); catalyst: Putative 1-acyl-sn-glycerol-3-phosphate acyltransferase acl-1 (acl-1)
4. Transport: PA(18:2(9Z,12Z)/18:2(9Z,12Z)) [Mitochondrial Outer Membrane] => PA(18:2(9Z,12Z)/18:2(9Z,12Z)) [Mitochondrial Inner Membrane]
5. Cytidine triphosphate + PA(18:2(9Z,12Z)/18:2(9Z,12Z)) => CDP-DG(18:2(9Z,12Z)/18:2(9Z,12Z)) + Pyrophosphate; catalyst: Phosphatidate cytidylyltransferase (cdgs-1); EC 2.7.7.41
6. CDP-DG(18:2(9Z,12Z)/18:2(9Z,12Z)) + Glycerol 3-phosphate => Cytidine monophosphate + PGP(18:2(9Z,12Z)/18:2(9Z,12Z)); catalyst: CDP-diacylglycerol--glycerol-3-phosphate 3-phosphatidyltransferase (pgs-1); EC 2.7.8.5
7. Water + PGP(18:2(9Z,12Z)/18:2(9Z,12Z)) => Phosphate + PG(18:2(9Z,12Z)/18:2(9Z,12Z)); catalyst: Uncharacterized protein (F13D11.3)
8. CDP-DG(20:3(5Z,8Z,11Z)/20:3(8Z,11Z,14Z)) + PG(18:2(9Z,12Z)/18:2(9Z,12Z)) => Cytidine monophosphate + CL(18:2(9Z,12Z)/18:2(9Z,12Z)/20:3(5Z,8Z,11Z)/20:3(8Z,11Z,14Z)); catalyst: Probable cardiolipin synthase (CMP-forming) (crls-1)

Linked pathways
Glycolysis via Dihydroxyacetone phosphate

References
PMID 22409430, PMID 28978773, PMID 26121959, PMID 7906398, PMID 9851916, PMID 24449268